One subsystem of iFF708 (Sophlechim/Modelagem-in-silico-de-plataformas-microbianas-em-escala-gen-mica), a genome-scale metabolic model of Saccharomyces cerevisiae S288C: 18 reactions and 9 genes.

reaction | equation | compartment | EC | gene rule | PMID
Dihydrofolate reductase | NADPH_C21H30N7O17P3 + dihydrofolate_C19H21N7O6 => NADP(+)_C21H28N7O17P3 + tetrahydrofolate_C19H23N7O6 | mitochondrion | 1.5.1.3 | DFR1 | -
5-formyltetrahydrofolate cyclo-ligase | ATP_C10H16N5O13P3 + 10-formyltetrahydrofolate_C20H23N7O7 => phosphate_H3O4P + 5-methyltetrahydrofolate_C20H25N7O6 + ADP_C10H15N5O10P2 | mitochondrion | 6.3.3.2 | - | -
5-formyltetrahydrofolate cyclo-ligase | 10-formyltetrahydrofolate_C20H23N7O7 + ATP_C10H16N5O13P3 => phosphate_H3O4P + 5-methyltetrahydrofolate_C20H25N7O6 + ADP_C10H15N5O10P2 | cytosol | 6.3.3.2 | - | -
Folylpolyglutamate synthase | L-glutamate_C5H9NO4 + ATP_C10H16N5O13P3 + tetrahydrofolate_C19H23N7O6 <=> phosphate_H3O4P + tetrahydrofolyl-(Glu)n_C24H30N8O9 + ADP_C10H15N5O10P2 | cytosol | 6.3.2.17 | MET7 | -
Probable folylpolyglutamate synthase | L-glutamate_C5H9NO4 + ATP_C10H16N5O13P3 + tetrahydrofolate_C19H23N7O6 <=> phosphate_H3O4P + tetrahydrofolyl-(Glu)n_C24H30N8O9 + ADP_C10H15N5O10P2 | cytosol | 6.3.2.17 | RMA1 | -
Folylpolyglutamate synthase | L-glutamate_C5H9NO4 + ATP_C10H16N5O13P3 + tetrahydrofolate_C19H23N7O6 <=> phosphate_H3O4P + tetrahydrofolyl-(Glu)n_C24H30N8O9 + ADP_C10H15N5O10P2 | cytosol | 6.3.2.17 | FOL3 | -
Aminodeoxychorismate synthase | chorismate_C10H10O6 + L-glutamine_C5H10N2O3 => L-glutamate_C5H9NO4 + 4-amino-4-deoxychorismate_C10H11NO5 | cytosol | 2.6.1.85 | ABZ1 | -
Aminodeoxychorismate lyase | 4-amino-4-deoxychorismate_C10H11NO5 => pyruvate_C3H4O3 + 4-aminobenzoate_C7H7NO2 | cytosol | 4.-.-.- | - | -
Dihydropteroate synthase | (2-amino-4-hydroxy-7,8-dihydropteridin-6-yl)methyl trihydrogen diphosphate_C7H11N5O8P2 + 4-aminobenzoate_C7H7NO2 => dihydropteroate_C14H14N6O3 + diphosphate_H4O7P2 | cytosol | 2.5.1.15 | FOL1 | -
Dihydrofolate synthase | dihydropteroate_C14H14N6O3 + L-glutamate_C5H9NO4 + ATP_C10H16N5O13P3 => phosphate_H3O4P + ADP_C10H15N5O10P2 + dihydrofolate_C19H21N7O6 | cytosol | 6.3.2.12 | - | -
Dihydrofolate reductase | NADPH_C21H30N7O17P3 + dihydrofolate_C19H21N7O6 => NADP(+)_C21H28N7O17P3 + tetrahydrofolate_C19H23N7O6 | cytosol | 1.5.1.3 | DFR1 | -
Dihydropteroate synthase | 2-amino-6-(hydroxymethyl)-7,8-dihydropteridin-4-ol_C7H9N5O2 + 4-aminobenzoate_C7H7NO2 => dihydropteroate_C14H14N6O3 | cytosol | 2.5.1.15 | FOL1 | -
GTP cyclohydrolase 1 | GTP_C10H16N5O14P3 => 7,8-dihydroneopterin 3'-triphosphate_C9H16N5O13P3 + formate_CH2O2 | cytosol | 3.5.4.16 | FOL2 | -
Alkaline phosphatase | 7,8-dihydroneopterin 3'-triphosphate_C9H16N5O13P3 => 3 phosphate_H3O4P + 7,8-dihydroneopterin_C9H13N5O4 | cytosol | 3.1.3.1 | PHO8 | -
Dihydroneopterin aldolase | 7,8-dihydroneopterin_C9H13N5O4 => 2-amino-6-(hydroxymethyl)-7,8-dihydropteridin-4-ol_C7H9N5O2 + glycolaldehyde_C2H4O2 | cytosol | 4.1.2.25 | FOL1 | -
2-amino-4-hydroxy-6-hydroxymethyldihydropteridine pyrophosphokinase | 2-amino-6-(hydroxymethyl)-7,8-dihydropteridin-4-ol_C7H9N5O2 + ATP_C10H16N5O13P3 => (2-amino-4-hydroxy-7,8-dihydropteridin-6-yl)methyl trihydrogen diphosphate_C7H11N5O8P2 + AMP_C10H14N5O7P | cytosol | 2.7.6.3 | FOL1 | -
Dihydroneopterin triphosphate pyrophosphorylase | 7,8-dihydroneopterin 3'-triphosphate_C9H16N5O13P3 => 7,8-dihydroneopterin 3'-phosphate_C9H14N5O7P + diphosphate_H4O7P2 | cytosol | 3.6.1.- | - | -
ATPase GET3 | 7,8-dihydroneopterin 3'-phosphate_C9H14N5O7P => phosphate_H3O4P + 7,8-dihydroneopterin_C9H13N5O4 | cytosol | 3.6.3.16 | GET3 | -

Subsystem: Folate metabolism